Cardiolipin Biosynthesis CL(16:1(9Z)/22:6(4Z,7Z,10Z,13Z,16Z,19Z)/16:0/20:4(5Z,8Z,11Z,14Z)) (SMP0289062)

Organism: Mus musculus
Category: Metabolite Pathway / Metabolic

Description
Cardiolipin (CL) is an important component of the inner mitochondrial membrane where it constitutes about 20% of the total lipid composition. It is essential for the optimal function of numerous enzymes that are involved in mitochondrial energy metabolism (Wikipedia). Cardiolipin biosynthesis occurs mainly in the mitochondria, but there also exists an alternative synthesis route for CDP-diacylglycerol that takes place in the endoplasmic reticulum. This second route may supplement this pathway. All membrane-localized enzymes are coloured dark green in the image. First, dihydroxyacetone phosphate (or glycerone phosphate) from glycolysis is used by the cytosolic enzyme glycerol-3-phosphate dehydrogenase [NAD(+)] to synthesize sn-glycerol 3-phosphate. Second, the mitochondrial outer membrane enzyme glycerol-3-phosphate acyltransferase esterifies an acyl-group to the sn-1 position of sn-glycerol 3-phosphate to form 1-acyl-sn-glycerol 3-phosphate (lysophosphatidic acid or LPA). Third, the enzyme 1-acyl-sn-glycerol-3-phosphate acyltransferase converts LPA into phosphatidic acid (PA or 1,2-diacyl-sn-glycerol 3-phosphate) by esterifying an acyl-group to the sn-2 position of the glycerol backbone. PA is then transferred to the inner mitochondrial membrane to continue cardiolipin synthesis. Fourth, magnesium-dependent phosphatidate cytidylyltransferase catalyzes the conversion of PA into CDP-diacylglycerol. Fifth, CDP-diacylglycerol--glycerol-3-phosphate 3-phosphatidyltransferase synthesizes phosphatidylglycerophosphate (PGP). Sixth, phosphatidylglycerophosphatase and protein-tyrosine phosphatase dephosphorylates PGP to form phosphatidylglycerol (PG). Last, cardiolipin synthase catalyzes the synthesis of cardiolipin by transferring a phosphatidyl group from a second CDP-diacylglycerol to PG. It requires a divalent metal cation cofactor.

References
PMID 3027100, PMID 3755721, PMID 3015943, PMID 1721057, PMID 16682971, PMID 16141072